Biosynthesis of secondary metabolites - Nematolebias whitei (Rio pearlfish) (part 1 of 3)
KEGG pathway nwh01110
Organism: Nematolebias whitei (Rio pearlfish) (Eukaryotes > Animals > Fishes > other Teleostei)
Derived from the reference map by orthology, which does not show that the pathway is active here.
Class: Pathway map

## Heme biosynthesis, animals and fungi, glycine => heme (module M00868, complete in this genome)
1) Glycine <=> 5-Aminolevulinate. Succinyl-CoA + Glycine <=> 5-Aminolevulinate + CoA + CO2 (R00830, EC 2.3.1.37). Catalysed by 5-aminolevulinate synthase: alas2 (119417060), 119429362, 119429376.
2) 5-Aminolevulinate <=> Porphobilinogen. 2 5-Aminolevulinate <=> Porphobilinogen + 2 H2O (R00036, EC 4.2.1.24). Catalysed by porphobilinogen synthase: alad (119425164).
3) Porphobilinogen <=> Hydroxymethylbilane. 4 Porphobilinogen + H2O <=> Hydroxymethylbilane + 4 Ammonia (R00084, EC 2.5.1.61). Catalysed by hydroxymethylbilane synthase: 119410478.
4) Hydroxymethylbilane <=> Uroporphyrinogen III. Hydroxymethylbilane <=> Uroporphyrinogen III + H2O (R03165, EC 4.2.1.75). Catalysed by uroporphyrinogen-III synthase: uros (119424038).
5) Uroporphyrinogen III <=> Coproporphyrinogen III. Uroporphyrinogen III <=> Coproporphyrinogen III + 4 CO2 (R03197, EC 4.1.1.37). Catalysed by uroporphyrinogen decarboxylase: urod (119414928).
6) Coproporphyrinogen III <=> Protoporphyrinogen IX. Coproporphyrinogen III + Oxygen <=> Protoporphyrinogen IX + 2 CO2 + 2 H2O (R03220, EC 1.3.3.3). Catalysed by coproporphyrinogen III oxidase: cpox (119407798).
7) Protoporphyrinogen IX <=> Protoporphyrin. Protoporphyrinogen IX + 3 Oxygen <=> Protoporphyrin + 3 Hydrogen peroxide (R03222, EC 1.3.3.4). Catalysed by protoporphyrinogen/coproporphyrinogen III oxidase: ppox (119410441).
8) Protoporphyrin <=> Heme. Protoporphyrin + Fe2+ <=> Heme + 2 H+ (R00310, EC 4.98.1.1). Catalysed by protoporphyrin/coproporphyrin ferrochelatase: fech (119424374).

## C5 isoprenoid biosynthesis, mevalonate pathway (module M00095, complete in this genome)
1) Acetyl-CoA <=> Acetoacetyl-CoA. 2 Acetyl-CoA <=> CoA + Acetoacetyl-CoA (R00238, EC 2.3.1.16, 2.3.1.9). Catalysed by acetyl-CoA C-acetyltransferase: acat2 (119418562), 119420341; acetyl-CoA acyltransferase 2: acaa2 (119413240); acetyl-CoA acyltransferase: hadhb (119418344); acetyl-CoA acyltransferase 1: acaa1 (119422288).
2) Acetoacetyl-CoA + Acetyl-CoA <=> (S)-3-Hydroxy-3-methylglutaryl-CoA. (S)-3-Hydroxy-3-methylglutaryl-CoA + CoA <=> Acetyl-CoA + H2O + Acetoacetyl-CoA (R01978, EC 2.3.3.10). Catalysed by hydroxymethylglutaryl-CoA synthase: hmgcs1 (119424319).
3) (S)-3-Hydroxy-3-methylglutaryl-CoA <=> (R)-Mevalonate. (R)-Mevalonate + CoA + 2 NADP+ <=> (S)-3-Hydroxy-3-methylglutaryl-CoA + 2 NADPH + 2 H+ (R02082, EC 1.1.1.34). Catalysed by hydroxymethylglutaryl-CoA reductase (NADPH): 119412939, 119425000.
4) (R)-Mevalonate <=> (R)-5-Phosphomevalonate. ATP + (R)-Mevalonate <=> ADP + (R)-5-Phosphomevalonate (R02245, EC 2.7.1.36). Catalysed by mevalonate kinase: mvk (119413386).
5) (R)-5-Phosphomevalonate <=> (R)-5-Diphosphomevalonate. ATP + (R)-5-Phosphomevalonate <=> ADP + (R)-5-Diphosphomevalonate (R03245, EC 2.7.4.2). Catalysed by phosphomevalonate kinase: pmvk (119409766).
6) (R)-5-Diphosphomevalonate <=> Isopentenyl diphosphate. ATP + (R)-5-Diphosphomevalonate <=> ADP + Orthophosphate + Isopentenyl diphosphate + CO2 (R01121, EC 4.1.1.33). Catalysed by diphosphomevalonate decarboxylase: mvda (119428664).
7) Isopentenyl diphosphate <=> Dimethylallyl diphosphate (R01123, EC 5.3.3.2). Catalysed by isopentenyl-diphosphate Delta-isomerase: idi1 (119426894).

## C10-C20 isoprenoid biosynthesis, non-plant eukaryotes (module M00367, complete in this genome)
1) Dimethylallyl diphosphate + Isopentenyl diphosphate <=> Geranyl diphosphate. Dimethylallyl diphosphate + Isopentenyl diphosphate <=> Diphosphate + Geranyl diphosphate (R01658, EC 2.5.1.1). Catalysed by farnesyl diphosphate synthase: fdps (119410019); geranylgeranyl diphosphate synthase, type III: ggps1 (119411202).
2) Geranyl diphosphate + Isopentenyl diphosphate <=> trans,trans-Farnesyl diphosphate. Geranyl diphosphate + Isopentenyl diphosphate <=> Diphosphate + trans,trans-Farnesyl diphosphate (R02003, EC 2.5.1.10). Catalysed by farnesyl diphosphate synthase: fdps; geranylgeranyl diphosphate synthase, type III: ggps1.
3) trans,trans-Farnesyl diphosphate + Isopentenyl diphosphate <=> Geranylgeranyl diphosphate. trans,trans-Farnesyl diphosphate + Isopentenyl diphosphate <=> Diphosphate + Geranylgeranyl diphosphate (R02061, EC 2.5.1.29). Catalysed by geranylgeranyl diphosphate synthase, type III: ggps1.

## Ergocalciferol biosynthesis, FPP => ergosterol/ergocalciferol (module M00102, partly present)
1) trans,trans-Farnesyl diphosphate <=> Presqualene diphosphate. 2 trans,trans-Farnesyl diphosphate <=> Diphosphate + Presqualene diphosphate (R00702, EC 2.5.1.21). Catalysed by farnesyl-diphosphate farnesyltransferase: fdft1 (119418539).
2) Presqualene diphosphate <=> Squalene. Presqualene diphosphate + NADPH + H+ <=> Diphosphate + Squalene + NADP+ (R02872, EC 2.5.1.21). Catalysed by farnesyl-diphosphate farnesyltransferase: fdft1.
3) Squalene <=> (S)-2,3-Epoxysqualene. Squalene + Oxygen + [Reduced NADPH---hemoprotein reductase] <=> (S)-2,3-Epoxysqualene + [Oxidized NADPH---hemoprotein reductase] + H2O (R02874, EC 1.14.14.17). Catalysed by squalene monooxygenase: sqlea (119410230).
4) (S)-2,3-Epoxysqualene <=> Lanosterol (R03199, EC 5.4.99.7). Catalysed by lanosterol synthase: 119418993, 119418994, 119419509, 119419797.
5) Lanosterol <=> 4,4-Dimethyl-5alpha-cholesta-8,14,24-trien-3beta-ol. Lanosterol + 3 [Reduced NADPH---hemoprotein reductase] + 3 Oxygen <=> 4,4-Dimethyl-5alpha-cholesta-8,14,24-trien-3beta-ol + Formate + 3 [Oxidized NADPH---hemoprotein reductase] + 4 H2O (R05640, EC 1.14.14.154). Catalysed by sterol 14alpha-demethylase: cyp51a1 (119426155).
6) 4,4-Dimethyl-5alpha-cholesta-8,14,24-trien-3beta-ol <=> 14-Demethyllanosterol. 14-Demethyllanosterol + NADP+ <=> 4,4-Dimethyl-5alpha-cholesta-8,14,24-trien-3beta-ol + NADPH + H+ (R05639, EC 1.3.1.70). Catalysed by Delta14-sterol reductase: tm7sf2 (119420090); Delta14-sterol reductase (lamin-B receptor): lbr (119418728).
7) 14-Demethyllanosterol <=> 4alpha-Methylzymosterol-4-carboxylate. 14-Demethyllanosterol + 6 Ferrocytochrome b5 + 3 Oxygen + 6 H+ <=> 4alpha-Methylzymosterol-4-carboxylate + 6 Ferricytochrome b5 + 4 H2O (R07509, EC 1.14.18.9). Catalysed by methylsterol monooxygenase: msmo1 (119422568).
8) 4alpha-Methylzymosterol-4-carboxylate <=> 3-Keto-4-methylzymosterol. 4alpha-Methylzymosterol-4-carboxylate + NADP+ <=> 3-Keto-4-methylzymosterol + NADPH + H+ + CO2 (R07494, EC 1.1.1.170). Catalysed by sterol-4alpha-carboxylate 3-dehydrogenase (decarboxylating): nsdhl (119408270).
9) 3-Keto-4-methylzymosterol <=> 4alpha-Methylzymosterol. 3-Keto-4-methylzymosterol + NADPH + H+ <=> 4alpha-Methylzymosterol + NADP+ (R07495, EC 1.1.1.270). Catalysed by 17beta-estradiol 17-dehydrogenase / 3beta-hydroxysteroid 3-dehydrogenase: hsd17b7 (119407462), 119414502.
10) 4alpha-Methylzymosterol <=> 4alpha-Carboxy-5alpha-cholesta-8,24-dien-3beta-ol. 4alpha-Methylzymosterol + 6 Ferrocytochrome b5 + 3 Oxygen + 6 H+ <=> 4alpha-Carboxy-5alpha-cholesta-8,24-dien-3beta-ol + 6 Ferricytochrome b5 + 4 H2O (R12403, EC 1.14.18.9). Catalysed by methylsterol monooxygenase: msmo1.
11) 4alpha-Carboxy-5alpha-cholesta-8,24-dien-3beta-ol <=> Zymosterone. 4alpha-Carboxy-5alpha-cholesta-8,24-dien-3beta-ol + NADP+ <=> Zymosterone + NADPH + H+ + CO2 (R12404, EC 1.1.1.170). Catalysed by sterol-4alpha-carboxylate 3-dehydrogenase (decarboxylating): nsdhl.
12) Zymosterone <=> Zymosterol. Zymosterone + NADPH + H+ <=> Zymosterol + NADP+ (R12405, EC 1.1.1.270). Catalysed by 17beta-estradiol 17-dehydrogenase / 3beta-hydroxysteroid 3-dehydrogenase: hsd17b7, 119414502.
13) Zymosterol <=> Fecosterol. Reaction R04427. No gene is listed for this step.
14) Fecosterol => Episterol. Reaction R07497. No gene is listed for this step.
15) Episterol <=> 5-Dehydroepisterol. Episterol + 2 Ferrocytochrome b5 + Oxygen + 2 H+ <=> 5-Dehydroepisterol + 2 Ferricytochrome b5 + 2 H2O (R07491, EC 1.14.19.20). Catalysed by Delta7-sterol 5-desaturase: sc5d (119419898).
16) 5-Dehydroepisterol <=> Ergosta-5,7,22,24(28)-tetraen-3beta-ol. Reaction R07506. No gene is listed for this step.
17) Ergosta-5,7,22,24(28)-tetraen-3beta-ol <=> Ergosterol. Reaction R05641. No gene is listed for this step.
18) Ergosterol => Vitamin D2. Ergosterol + hn <=> Vitamin D2 (R03677). Non-enzymatic.

## Photorespiration (module M00532, partly present)
1) D-Ribulose 1,5-bisphosphate <=> 2-Phosphoglycolate + 3-Phospho-D-glycerate. Reaction R03140. No gene is listed for this step.
2) 2-Phosphoglycolate <=> Glycolate. 2-Phosphoglycolate + H2O <=> Glycolate + Orthophosphate (R01334, EC 3.1.3.18). Catalysed by phosphoglycolate phosphatase: pgp (119423354).
3) Glycolate + Oxygen <=> Glyoxylate + Hydrogen peroxide (R00475, EC 1.1.3.15). Catalysed by (S)-2-hydroxy-acid oxidase: hao2 (119419428), hao1 (119421430).
4) Hydrogen peroxide <=> Oxygen. 2 Hydrogen peroxide <=> Oxygen + 2 H2O (R00009, EC 1.11.1.6). Catalysed by catalase: cat (119416075).
5) From the product of step 3: Glyoxylate + L-Glutamate <=> 2-Oxoglutarate + Glycine. Glycine + 2-Oxoglutarate <=> Glyoxylate + L-Glutamate (R00372, EC 2.6.1.44). Catalysed by alanine-glyoxylate transaminase / (R)-3-amino-2-methylpropionate-pyruvate transaminase: agxt2 (119425054); alanine-glyoxylate transaminase / serine-glyoxylate transaminase / serine-pyruvate transaminase: agxta (119408168), agxtb (119415090).
  Alternative to step 5: Glyoxylate => Glycine. L-Alanine + Glyoxylate <=> Pyruvate + Glycine (R00369, EC 2.6.1.44). Catalysed by alanine-glyoxylate transaminase / (R)-3-amino-2-methylpropionate-pyruvate transaminase: agxt2; alanine-glyoxylate transaminase / serine-glyoxylate transaminase / serine-pyruvate transaminase: agxta, agxtb.
6) Glycine <=> L-Serine. 5,10-Methylenetetrahydrofolate + Glycine + H2O <=> Tetrahydrofolate + L-Serine (R00945, EC 2.1.2.1). Catalysed by glycine hydroxymethyltransferase: shmt2 (119412425), 119421092, 119422114.
7) L-Serine + Glyoxylate <=> Hydroxypyruvate + Glycine (R00588, EC 2.6.1.45). Catalysed by alanine-glyoxylate transaminase / serine-glyoxylate transaminase / serine-pyruvate transaminase: agxta, agxtb.
8) Hydroxypyruvate <=> D-Glycerate. D-Glycerate + NAD+ <=> Hydroxypyruvate + NADH + H+ (R01388, EC 1.1.1.81). Catalysed by glyoxylate/hydroxypyruvate reductase: grhprb (119408157), grhpra (119408998). Alternatively: D-Glycerate + NADP+ <=> Hydroxypyruvate + NADPH + H+ (R01392, EC 1.1.1.79, 1.1.1.81). Catalysed by glyoxylate/hydroxypyruvate reductase: grhprb, grhpra.
9) D-Glycerate <=> 3-Phospho-D-glycerate. Reaction R01514. No gene is listed for this step.
10) From the product of step 7: Glycine <=> Ammonia. Glycine + Tetrahydrofolate + NAD+ <=> 5,10-Methylenetetrahydrofolate + Ammonia + CO2 + NADH + H+ (R01221, EC 1.4.1.27). Catalysed by glycine cleavage system P protein (glycine dehydrogenase): gldc (119413840); dihydrolipoyl dehydrogenase: dldh (119415376); glycine cleavage system T protein (aminomethyltransferase): amt (119417710); glycine cleavage system H protein: 119415691, gcshb (119428107).

## Ornithine-ammonia cycle (module M00978, partly present)
1) Ammonia <=> L-Glutamine. ATP + L-Glutamate + Ammonia <=> ADP + Orthophosphate + L-Glutamine (R00253, EC 6.3.1.2). Catalysed by glutamine synthetase: 119407885, glula (119415094), 119424809.
2) L-Glutamine <=> Carbamoyl phosphate. 2 ATP + L-Glutamine + HCO3- + H2O <=> 2 ADP + Orthophosphate + L-Glutamate + Carbamoyl phosphate (R00575, EC 6.3.5.5). Catalysed by carbamoyl-phosphate synthase / aspartate carbamoyltransferase / dihydroorotase: cad (119418633).
3) Carbamoyl phosphate <=> L-Citrulline. Carbamoyl phosphate + L-Ornithine <=> Orthophosphate + L-Citrulline (R01398, EC 2.1.3.3). Catalysed by ornithine carbamoyltransferase: otc (119419212).
4) L-Citrulline <=> N-(L-Arginino)succinate. ATP + L-Citrulline + L-Aspartate <=> AMP + Diphosphate + N-(L-Arginino)succinate (R01954, EC 6.3.4.5). Catalysed by argininosuccinate synthase: ass1 (119424524).
5) N-(L-Arginino)succinate <=> L-Arginine. N-(L-Arginino)succinate <=> Fumarate + L-Arginine (R01086, EC 4.3.2.1). Catalysed by argininosuccinate lyase: asl (119419961).
6) L-Arginine <=> CO2 + Ammonia. Reaction R13308. No gene is listed for this step.

## Glyoxylate cycle (module M00012, partly present)
1) Acetyl-CoA + Oxaloacetate <=> Citrate. Citrate + CoA <=> Acetyl-CoA + H2O + Oxaloacetate (R00351, EC 2.3.3.1). Catalysed by citrate synthase: cs (119417469).
2) Citrate <=> cis-Aconitate. Citrate <=> cis-Aconitate + H2O (R01325, EC 4.2.1.3). Catalysed by aconitate hydratase: aco1 (119407982), 119421529, 119424241.
3) cis-Aconitate <=> Isocitrate. Isocitrate <=> cis-Aconitate + H2O (R01900, EC 4.2.1.3). Catalysed by aconitate hydratase: aco1, 119421529, 119424241.
4) Isocitrate <=> Glyoxylate. Reaction R00479. No gene is listed for this step.
5) Acetyl-CoA + Glyoxylate => (S)-Malate. Reaction R00472 or R00473 then R10612. No gene is listed for this step.
6) (S)-Malate <=> Oxaloacetate. (S)-Malate + NAD+ <=> Oxaloacetate + NADH + H+ (R00342, EC 1.1.1.37). Catalysed by malate dehydrogenase: 119414101, 119414112, 119422616; malate dehydrogenase: mdh2 (119410192).

## Further reactions
  Obtusifoliol <=> 4alpha-Methyl-5alpha-ergosta-8,14,24(28)-trien-3beta-ol. Obtusifoliol + 3 [Reduced NADPH---hemoprotein reductase] + 3 Oxygen <=> 4alpha-Methyl-5alpha-ergosta-8,14,24(28)-trien-3beta-ol + Formate + 3 [Oxidized NADPH---hemoprotein reductase] + 4 H2O (R05731, EC 1.14.14.154). Catalysed by sterol 14alpha-demethylase: cyp51a1.
  4alpha-Methyl-5alpha-ergosta-8,14,24(28)-trien-3beta-ol <=> 4alpha-Methylfecosterol. 4alpha-Methyl-5alpha-ergosta-8,14,24(28)-trien-3beta-ol + NADPH + H+ <=> 4alpha-Methylfecosterol + NADP+ (R07483, EC 1.3.1.70). Catalysed by Delta14-sterol reductase: tm7sf2.
  4alpha-Methylfecosterol <=> 24-Methylenelophenol (R07484, EC 5.3.3.5). Catalysed by cholestenol Delta-isomerase: 119416940.
  Delta7-Avenasterol <=> 5-Dehydroavenasterol. Delta7-Avenasterol + 2 Ferrocytochrome b5 + Oxygen + 2 H+ <=> 5-Dehydroavenasterol + 2 Ferricytochrome b5 + 2 H2O (R07486, EC 1.14.19.20). Catalysed by Delta7-sterol 5-desaturase: sc5d.
  5-Dehydroavenasterol <=> Isofucosterol (R07487, EC 1.3.1.21). Catalysed by 7-dehydrocholesterol reductase: dhcr7 (119430190).
  Isofucosterol <=> beta-Sitosterol. Isofucosterol + NADPH + H+ <=> beta-Sitosterol + NADP+ (R07488, EC 1.3.1.-). Catalysed by Delta24-sterol reductase: dhcr24 (119407482).
  5-Dehydroepisterol <=> 24-Methylenecholesterol (R07492, EC 1.3.1.21). Catalysed by 7-dehydrocholesterol reductase: dhcr7.
  24-Methylenecholesterol <=> Campesterol. 24-Methylenecholesterol + NADPH + H+ <=> Campesterol + NADP+ (R07493, EC 1.3.1.-). Catalysed by Delta24-sterol reductase: dhcr24.
  OPC8-CoA <=> trans-2-Enoyl-OPC8-CoA. OPC8-CoA + FAD <=> trans-2-Enoyl-OPC8-CoA + FADH2 (R07888, EC 1.3.3.6). Catalysed by acyl-CoA oxidase: acox3 (119414185), acox1 (119422502).
  3-Oxo-OPC8-CoA <=> OPC6-CoA. OPC6-CoA + Acetyl-CoA <=> CoA + 3-Oxo-OPC8-CoA (R07891, EC 2.3.1.16). Catalysed by acetyl-CoA acyltransferase 1: acaa1.
  OPC6-CoA <=> trans-2-Enoyl-OPC6-CoA. OPC6-CoA + FAD <=> trans-2-Enoyl-OPC6-CoA + FADH2 (R07892, EC 1.3.3.6). Catalysed by acyl-CoA oxidase: acox3, acox1.
  3-Oxo-OPC6-CoA <=> OPC4-CoA. OPC4-CoA + Acetyl-CoA <=> CoA + 3-Oxo-OPC6-CoA (R07895, EC 2.3.1.16). Catalysed by acetyl-CoA acyltransferase 1: acaa1.
  OPC4-CoA <=> trans-2-Enoyl-OPC4-CoA. OPC4-CoA + FAD <=> trans-2-Enoyl-OPC4-CoA + FADH2 (R07896, EC 1.3.3.6). Catalysed by acyl-CoA oxidase: acox3, acox1.
  3-Oxo-OPC4-CoA <=> (+)-7-Isojasmonic acid CoA. (+)-7-Isojasmonic acid CoA + Acetyl-CoA <=> CoA + 3-Oxo-OPC4-CoA (R07899, EC 2.3.1.16). Catalysed by acetyl-CoA acyltransferase 1: acaa1.
  3-Methyl-2-oxobutanoic acid <=> L-Valine. L-Valine + 2-Oxoglutarate <=> 3-Methyl-2-oxobutanoic acid + L-Glutamate (R01214, EC 2.6.1.42). Catalysed by branched-chain amino acid aminotransferase: bcat2 (119421323).
  (S)-3-Methyl-2-oxopentanoic acid <=> L-Isoleucine. L-Isoleucine + 2-Oxoglutarate <=> (S)-3-Methyl-2-oxopentanoic acid + L-Glutamate (R02199, EC 2.6.1.42). Catalysed by branched-chain amino acid aminotransferase: bcat2.
  L-Glutamate <=> L-Glutamyl-tRNA(Glu). tRNA(Glu) + L-Glutamate + ATP <=> L-Glutamyl-tRNA(Glu) + Diphosphate + AMP (R05578, EC 6.1.1.17). Catalysed by glutamyl-tRNA synthetase: ears2 (119422966); bifunctional glutamyl/prolyl-tRNA synthetase: eprs1 (119423751).
  Riboflavin <=> FMN. ATP + Riboflavin <=> ADP + FMN (R00549, EC 2.7.1.26). Catalysed by riboflavin kinase: rfk (119413333).
  FMN <=> FAD. ATP + FMN <=> Diphosphate + FAD (R00161, EC 2.7.7.2). Catalysed by FAD synthetase: flad1 (119410032).
  4-Hydroxybenzoate + all-trans-Polyprenyl diphosphate <=> 4-Hydroxy-3-polyprenylbenzoate. all-trans-Polyprenyl diphosphate + 4-Hydroxybenzoate <=> 4-Hydroxy-3-polyprenylbenzoate + Diphosphate (R05000, EC 2.5.1.39). Catalysed by 4-hydroxybenzoate polyprenyltransferase: coq2 (119413841).
  2-Methoxy-6-all-trans-polyprenyl-1,4-benzoquinol <=> 5-Methoxy-2-methyl-3-(all-trans-polyprenyl)benzene-1,4-diol. S-Adenosyl-L-methionine + 2-Methoxy-6-all-trans-polyprenyl-1,4-benzoquinol <=> S-Adenosyl-L-homocysteine + 5-Methoxy-2-methyl-3-(all-trans-polyprenyl)benzene-1,4-diol (R09737, EC 2.1.1.201). Catalysed by 2-methoxy-6-polyprenyl-1,4-benzoquinol methylase: coq5 (119413174).
  5-Methoxy-2-methyl-3-(all-trans-polyprenyl)benzene-1,4-diol <=> 3-Demethylubiquinol. 5-Methoxy-2-methyl-3-(all-trans-polyprenyl)benzene-1,4-diol + Reduced acceptor + Oxygen <=> 3-Demethylubiquinol + Acceptor + H2O (R12067, EC 1.14.99.60). Catalysed by 3-demethoxyubiquinol 3-hydroxylase: coq7 (119422865).
  D-Fructose 6-phosphate <=> D-Mannose 6-phosphate. D-Mannose 6-phosphate <=> D-Fructose 6-phosphate (R00772, EC 5.3.1.8). Catalysed by mannose-6-phosphate isomerase: mpi (119415400).
  D-Mannose 6-phosphate <=> D-Mannose 1-phosphate (R01818, EC 5.4.2.8). Catalysed by phosphomannomutase: pmm1 (119422126), pmm2 (119422294).
  D-Mannose 1-phosphate <=> GDP-mannose. GTP + D-Mannose 1-phosphate <=> Diphosphate + GDP-mannose (R00885, EC 2.7.7.13). Catalysed by mannose-1-phosphate guanylyltransferase: gmppb (119412021), gmppaa (119418828).
  L-Galactose <=> L-Galactono-1,4-lactone. L-Galactose + NAD+ <=> L-Galactono-1,4-lactone + NADH + H+ (R07675, EC 1.1.1.122). Catalysed by D-threo-aldose 1-dehydrogenase: hsd17b14 (119421324).
  L-Methionine <=> S-Adenosyl-L-methionine. Orthophosphate + Diphosphate + S-Adenosyl-L-methionine <=> ATP + L-Methionine + H2O (R00177, EC 2.5.1.6). Catalysed by S-adenosylmethionine synthetase: mat2ab (119413956), mat1a (119418503), mat2b (119420354), mat2aa (119425128).
  L-Tryptophan <=> Tryptamine. L-Tryptophan <=> Tryptamine + CO2 (R00685, EC 4.1.1.105, 4.1.1.28). Catalysed by aromatic-L-amino-acid/L-tryptophan decarboxylase: ddc (119409515).
  Amylose <=> Starch (R02110, EC 2.4.1.18). Catalysed by 1,4-alpha-glucan branching enzyme: gbe1b (119410724).
  L-Aspartate <=> beta-Alanine. L-Aspartate <=> beta-Alanine + CO2 (R00489, EC 4.1.1.11, 4.1.1.15). Catalysed by glutamate decarboxylase: gad3 (119414942), 119419604, gad2 (119426745); sulfinoalanine decarboxylase / aspartate 1-decarboxylase: 119409566, 119410410, csad (119417272).
  dTDP-glucose <=> dTDP-4-oxo-6-deoxy-D-glucose. dTDP-glucose <=> dTDP-4-oxo-6-deoxy-D-glucose + H2O (R06513, EC 4.2.1.46). Catalysed by dTDP-glucose 4,6-dehydratase: 119428937.
  Phenylpyruvate <=> L-Phenylalanine. L-Phenylalanine + 2-Oxoglutarate <=> Phenylpyruvate + L-Glutamate (R00694, EC 2.6.1.1, 2.6.1.5). Catalysed by tyrosine aminotransferase: tat (119415535); aspartate aminotransferase, cytoplasmic: got1 (119412303), 119422605; aspartate aminotransferase, mitochondrial: 119422407.
  24-Methylenecholesterol <=> 24-epi-Campesterol. 24-Methylenecholesterol + NADPH + H+ <=> 24-epi-Campesterol + NADP+ (R11096, EC 1.3.1.-). Catalysed by Delta24-sterol reductase: dhcr24.
  trans,trans-Farnesyl diphosphate <=> ditrans,polycis-Polyprenyl diphosphate. trans,trans-Farnesyl diphosphate + n Isopentenyl diphosphate <=> ditrans,polycis-Polyprenyl diphosphate + n Diphosphate (R05556, EC 2.5.1.87). Catalysed by ditrans,polycis-polyprenyl diphosphate synthase: dhdds (119409902); dehydrodolichyl diphosphate syntase complex subunit NUS1: nus1 (119418042).
  trans,trans-Farnesyl diphosphate <=> all-trans-Decaprenyl diphosphate. trans,trans-Farnesyl diphosphate + 7 Isopentenyl diphosphate <=> all-trans-Decaprenyl diphosphate + 7 Diphosphate (R09249, EC 2.5.1.91). Catalysed by decaprenyl-diphosphate synthase subunit 1: pdss1 (119426232); decaprenyl-diphosphate synthase subunit 2: pdss2 (119427156).
  trans,trans-Farnesyl diphosphate <=> S-Farnesyl protein. trans,trans-Farnesyl diphosphate + Protein-cysteine <=> S-Farnesyl protein + Diphosphate (R09844, EC 2.5.1.58). Catalysed by protein farnesyltransferase subunit beta: fntb (119418599); protein farnesyltransferase/geranylgeranyltransferase type-1 subunit alpha: fnta (119409173).
  S-Farnesyl protein <=> Protein C-terminal S-farnesyl-L-cysteine. S-Farnesyl protein + H2O <=> Protein C-terminal S-farnesyl-L-cysteine + Peptide (R09845, EC 3.4.24.84). Catalysed by STE24 endopeptidase: zmpste24 (119429546); intramembrane prenyl-peptidase: rce1a (119415167).
  Protein C-terminal S-farnesyl-L-cysteine <=> Protein C-terminal S-farnesyl-L-cysteine methyl ester. S-Adenosyl-L-methionine + Protein C-terminal S-farnesyl-L-cysteine <=> S-Adenosyl-L-homocysteine + Protein C-terminal S-farnesyl-L-cysteine methyl ester (R04496, EC 2.1.1.100). Catalysed by protein-S-isoprenylcysteine O-methyltransferase: icmt (119417217).
  Farnesylcysteine <=> 2-trans,6-trans-Farnesal. Farnesylcysteine + Oxygen + H2O <=> 2-trans,6-trans-Farnesal + L-Cysteine + Hydrogen peroxide (R09562, EC 1.8.3.5, 1.8.3.6). Catalysed by prenylcysteine oxidase / farnesylcysteine lyase: 119420742, pcyox1 (119424694).
  Lanosterol <=> 4,4-Dimethyl-5alpha-cholesta-8,14,24-trien-3beta-ol. Lanosterol + 6 Reduced ferredoxin + 6 H+ + 3 Oxygen <=> 4,4-Dimethyl-5alpha-cholesta-8,14,24-trien-3beta-ol + Formate + 6 Oxidized ferredoxin + 4 H2O (R12323, EC 1.14.15.36). Catalysed by sterol 14alpha-demethylase: cyp51a1.
  Zymosterol <=> 5alpha-Cholest-8-en-3beta-ol. Zymosterol + NADPH + H+ <=> 5alpha-Cholest-8-en-3beta-ol + NADP+ (R07498, EC 1.3.1.72). Catalysed by Delta24-sterol reductase: dhcr24.
  Acyl-carrier protein + Malonyl-CoA <=> Malonyl-[acyl-carrier protein]. Malonyl-CoA + Acyl-carrier protein <=> CoA + Malonyl-[acyl-carrier protein] (R01626, EC 2.3.1.39). Catalysed by [acyl-carrier-protein] S-malonyltransferase: mcat (119428393).
  Acetyl-CoA + Oxaloacetate <=> Citrate. ATP + Citrate + CoA <=> ADP + Orthophosphate + Acetyl-CoA + Oxaloacetate (R00352, EC 2.3.3.8). Catalysed by ATP citrate (pro-S)-lyase: aclya (119421901), aclyb (119424004).
  Acetyl-CoA <=> Malonyl-CoA. ATP + Acetyl-CoA + HCO3- <=> ADP + Orthophosphate + Malonyl-CoA (R00742, EC 6.4.1.2). Catalysed by acetyl-CoA carboxylase / biotin carboxylase 2: acacb (119413964); acetyl-CoA carboxylase / biotin carboxylase 1: acaca (119420641).
  Acetaldehyde <=> Acetate. Acetaldehyde + NAD+ + H2O <=> Acetate + NADH + H+ (R00710, EC 1.2.1.3). Catalysed by aldehyde dehydrogenase (NAD+): 119409582, 119411031, aldh3a2b (119419963), aldh16a1 (119422063); aldehyde dehydrogenase family 9 member A1: aldh9a1b (119415014), 119430681; aldehyde dehydrogenase family 7 member A1: aldh7a1 (119430630).
  Acetate <=> Acetyl-CoA. ATP + Acetate + CoA <=> AMP + Diphosphate + Acetyl-CoA (R00235, EC 6.2.1.1). Catalysed by acetyl-CoA synthetase: acss2l (119415225), acss2 (119417423), 119418535, acss1 (119430744).
  Propanoyl-CoA + Acetyl-CoA <=> 2-Methylacetoacetyl-CoA. Propanoyl-CoA + Acetyl-CoA <=> CoA + 2-Methylacetoacetyl-CoA (R00927, EC 2.3.1.16). Catalysed by acetyl-CoA acyltransferase 2: acaa2; acetyl-CoA acyltransferase: hadhb; acetyl-CoA acyltransferase 1: acaa1.
  cis-beta-D-Glucosyl-2-hydroxycinnamate <=> cis-2-Hydroxycinnamate. cis-beta-D-Glucosyl-2-hydroxycinnamate + H2O <=> cis-2-Hydroxycinnamate + D-Glucose (R04998, EC 3.2.1.21). Catalysed by beta-glucosidase: 119416084, 119417760.
  Acetaldehyde <=> Acetate. Acetaldehyde + NADP+ + H2O <=> Acetate + NADPH + H+ (R00711, EC 1.2.1.5). Catalysed by aldehyde dehydrogenase (NAD(P)+): aldh3b4 (119413388), aldh3b1 (119422040).
  Very-long-chain acyl-CoA + Malonyl-CoA <=> Very-long-chain 3-oxoacyl-CoA. Very-long-chain acyl-CoA + Malonyl-CoA <=> Very-long-chain 3-oxoacyl-CoA + CO2 + CoA (R10825, EC 2.3.1.199). Catalysed by elongation of very long chain fatty acids protein 6: elovl6 (119408617), 119413607, 119423847; elongation of very long chain fatty acids protein 5: elovl5 (119411882); elongation of very long chain fatty acids protein 1: elovl1b (119407915), elovl1a (119415098); elongation of very long chain fatty acids protein 4: elovl8b (119407924), elovl4a (119410189), 119418132; elongation of very long chain fatty acids protein 7: elovl7a (119413306).
  Malonyl-CoA <=> Dodecanoyl-[acyl-carrier protein]. Malonyl-CoA + Acetyl-CoA <=> Dodecanoyl-[acyl-carrier protein] (R11671). Catalysed by [acyl-carrier-protein] S-malonyltransferase: mcat.
  4-Hydroxybenzoate + all-trans-Nonaprenyl diphosphate <=> 3-Nonaprenyl-4-hydroxybenzoate. all-trans-Nonaprenyl diphosphate + 4-Hydroxybenzoate <=> Diphosphate + 3-Nonaprenyl-4-hydroxybenzoate (R07273, EC 2.5.1.39). Catalysed by 4-hydroxybenzoate polyprenyltransferase: coq2.
  (9Z,12Z,15Z)-Octadecatrienoic acid <=> Stearidonic acid. (9Z,12Z,15Z)-Octadecatrienoic acid + Reduced acceptor + Oxygen <=> Stearidonic acid + Acceptor + 2 H2O (R07861, EC 1.14.19.-). Catalysed by acyl-CoA 6-desaturase (Delta-6 desaturase): 119416317, fads2 (119416318), 119416319, 119416460.
  L-Aspartate <=> Oxaloacetate. L-Aspartate + 2-Oxoglutarate <=> Oxaloacetate + L-Glutamate (R00355, EC 2.6.1.1). Catalysed by aspartate aminotransferase, cytoplasmic: got1, 119422605; aspartate aminotransferase, mitochondrial: 119422407.
  Pyruvate <=> Phosphoenolpyruvate. ATP + Pyruvate <=> ADP + Phosphoenolpyruvate (R00200, EC 2.7.1.40). Catalysed by pyruvate kinase: 119409751, 119410065, 119416352, 119423517.
